Reactions with no subsystem in an organism or community that the file does not name (part 1 of 2)
Subsystem of TBepi4208_SEED_model (celawson87/reverseEcology), a genome-scale metabolic model of an organism or community that the file does not name. It holds 181 reactions and 114 genes.

1. aminopeptidase (rxn12636_c0)
   H+ + H2O + met-L-ala-L ⇌ L-Methionine + L-Alanine  (cytosol_0)
   Genes: (TBepi4208_CDS_7 or TBepi4208_CDS_544) or TBepi4208_CDS_73

2. aminopeptidase (rxn12644_c0)
   H2O + ala-L-Thr-L ⇌ L-Threonine + L-Alanine  (cytosol_0)
   Genes: TBepi4208_CDS_73 or (TBepi4208_CDS_7 or TBepi4208_CDS_544)

3. aminopeptidase (rxn12640_c0)
   H2O + ala-L-glu-L ⇌ L-Glutamate + L-Alanine  (cytosol_0)
   Genes: TBepi4208_CDS_73 or (TBepi4208_CDS_7 or TBepi4208_CDS_544)

4. aminopeptidase (rxn12634_c0)
   H2O + gly-glu-L ⇌ L-Glutamate + Glycine  (cytosol_0)
   Genes: TBepi4208_CDS_73 or (TBepi4208_CDS_7 or TBepi4208_CDS_544)

5. GramNegativeBiomass auto biomass (biomass0)
   0.010648 Dianteisoheptadecanoylphosphatidylglycerol + 0.00309647 FAD + 0.00309647 2-Demethylmenaquinone 8 + 0.241799 L-Isoleucine + 0.50987 Glycine + 0.010648 Diisoheptadecanoylphosphatidylethanolamine + 0.00309647 NADP + 0.427934 L-Alanine + Protein biosynthesis + 0.0761465 L-Cysteine + 0.010648 Diisoheptadecanoylphosphatidylglycerol + 0.00309647 Zn2+ + 0.0250106 core oligosaccharide lipid A + 35.5403 H2O + 0.127801 L-Methionine + 0.154519 L-Phenylalanine + 0.0146939 dGTP + 0.0250106 Peptidoglycan polymer (n subunits) + 0.120677 L-Tyrosine + 0.00309647 CoA + 0.010648 Dianteisoheptadecanoylphosphatidylethanolamine + 0.00309647 Siroheme + 0.135407 GTP + 0.00309647 Cl- + 0.00309647 5-Methyltetrahydrofolate + 0.184355 L-Proline + 0.0908319 UTP + 0.00309647 Tetrahydrofolate + 0.00309647 Cu2+ + 0.352233 L-Valine + 0.010648 Stearoylcardiolipin (B. subtilis) + 0.00309647 10-Formyltetrahydrofolate + 0.375389 L-Leucine + 0.00309647 Spermidine + 0.00309647 Mn2+ + 0.00309647 Mg + 0.200831 L-Aspartate + 0.211073 L-Threonine + 0.285438 L-Lysine + 0.00309647 Putrescine + 0.00309647 Sulfate + 0.010648 Phosphatidylglycerol dioctadecanoyl + 0.010648 Isoheptadecanoylcardiolipin (B. subtilis) + 0.0792636 L-Histidine + 0.0472019 L-Tryptophan + RNA transcription + 0.00309647 TPP + 0.200831 L-Asparagine + 0.0250106 Bactoprenyl diphosphate + 0.179456 L-Serine + 0.219088 L-Glutamine + DNA replication + 0.00309647 Riboflavin + 0.00309647 Ca2+ + 0.0146939 dCTP + 0.00309647 Fe2+ + 0.010648 Anteisoheptadecanoylcardiolipin (B. subtilis) + 0.00309647 GSH + 0.00309647 Pyridoxal phosphate + 0.00309647 NAD + 0.00309647 Calomide + 0.00309647 Menaquinone 8 + 0.0173488 TTP + 0.00309647 Co2+ + 0.00309647 K+ + 0.0173488 dATP + 0.00309647 Ubiquinone-8 + 40.1102 ATP + 0.00309647 fe3 + 0.00309647 ACP + 0.00309647 S-Adenosyl-L-methionine + 0.0841036 CTP + 0.010648 phosphatidylethanolamine dioctadecanoyl + 0.246697 L-Arginine + 0.00309647 Heme + 0.219088 L-Glutamate → 40 ADP + 0.0250106 Peptidoglycan polymer (n-1 subunits) + 0.00309647 Dimethylbenzimidazole + 40 H+ + 0.00309647 Cobinamide + 0.00309647 apo-ACP + Biomass + 0.484604 PPi + 39.9969 Phosphate  (cytosol_0)

6. Peptidoglycan subunit synthesis (rxn10199_c0)
   Peptidoglycan polymer (n-1 subunits) + Undecaprenyl-diphospho-N-acetylmuramoyl--N-acetylglucosamine-L-ala-D-glu-meso-2-6-diaminopimeloyl-D-ala-D-ala ⇌ Bactoprenyl diphosphate + Peptidoglycan polymer (n subunits)  (cytosol_0)
   Genes: TBepi4208_CDS_421

7. Teichoic acid (glucose substituted) export (rxn10195_c0), EC 3.6.3.40
   Peptidoglycan polymer (n-1 subunits) + Prenol-45n teichoic acid-glucose substituted ⇌ glycerol teichoic acid (n=45), linked, glucose substituted + Undecaprenylphosphate  (cytosol_0)
   Genes: TBepi4208_CDS_351 and unknown gene

8. Teichoic acid (unsubstituted) export (rxn10194_c0), EC 3.6.3.40
   Peptidoglycan polymer (n-1 subunits) + Prenol-45n teichoic acid ⇌ glycerol teichoic acid (n=45), linked, unsubstituted + Undecaprenylphosphate  (cytosol_0)
   Genes: TBepi4208_CDS_351 and unknown gene

9. Teichoic acid (D-alanine substituted) export (rxn10196_c0), EC 3.6.3.40
   Peptidoglycan polymer (n-1 subunits) + Prenol-45n teichoic acid-alanine substituted ⇌ glycerol teichoic acid (n=45), linked, D-ala substituted + Undecaprenylphosphate  (cytosol_0)
   Genes: TBepi4208_CDS_351 and unknown gene

10. aminopeptidase (rxn12637_c0), EC 3.4.13.18
   gly-asp-L + H2O ⇌ L-Aspartate + Glycine  (cytosol_0)
   Genes: TBepi4208_CDS_73 or (TBepi4208_CDS_7 or TBepi4208_CDS_544)

11. Gly-Cys aminopeptidase (rxn12844_c0), EC 3.4.11.2
   Gly-Cys + H2O ⇌ L-Cysteine + Glycine  (cytosol_0)
   Genes: TBepi4208_CDS_73 or (TBepi4208_CDS_7 or TBepi4208_CDS_544)

12. aminopeptidase (rxn12645_c0)
   gly-asn-L + H2O ⇌ L-Asparagine + Glycine  (cytosol_0)
   Genes: TBepi4208_CDS_73 or (TBepi4208_CDS_7 or TBepi4208_CDS_544)

13. Gly-Leu aminopeptidase (rxn12845_c0), EC 3.4.11.2
   Gly-Leu + H2O ⇌ L-Leucine + Glycine  (cytosol_0)
   Genes: TBepi4208_CDS_73 or (TBepi4208_CDS_7 or TBepi4208_CDS_544)

14. aminopeptidase (rxn12641_c0), EC 3.4.13.18
   H2O + L-alanylglycine ⇌ L-Alanine + Glycine  (cytosol_0)
   Genes: TBepi4208_CDS_73 or (TBepi4208_CDS_7 or TBepi4208_CDS_544)

15. aminopeptidase (rxn12646_c0), EC 3.4.13.18
   H2O + Gly-Gln ⇌ L-Glutamine + Glycine  (cytosol_0)
   Genes: TBepi4208_CDS_73 or (TBepi4208_CDS_7 or TBepi4208_CDS_544)

16. Gly-Phe aminopeptidase (rxn12846_c0), EC 3.4.11.2
   Gly-Phe + H2O ⇌ L-Phenylalanine + Glycine  (cytosol_0)
   Genes: TBepi4208_CDS_73 or (TBepi4208_CDS_7 or TBepi4208_CDS_544)

17. Gly-Try aminopeptidase (rxn12847_c0), EC 3.4.11.2
   H2O + Gly-Tyr ⇌ L-Tyrosine + Glycine  (cytosol_0)
   Genes: TBepi4208_CDS_73 or (TBepi4208_CDS_7 or TBepi4208_CDS_544)

18. aminopeptidase (rxn12635_c0), EC 3.4.13.18
   Gly-Met + H2O ⇌ L-Methionine + Glycine  (cytosol_0)
   Genes: TBepi4208_CDS_73 or (TBepi4208_CDS_7 or TBepi4208_CDS_544)

19. thiazole phosphate synthesis (rxn09310_c0)
   ATP + 1-deoxy-D-xylulose5-phosphate + L-Tyrosine + L-Cysteine → 4-Hydroxy-benzylalcohol + AMP + 4-Methyl-5--2-phosphoethyl-thiazole + L-Alanine + H2O + CO2 + PPi  (cytosol_0)
   Genes: TBepi4208_CDS_19 and unknown gene and TBepi4208_CDS_192 and unknown genes

20. aminopeptidase (rxn12633_c0), EC 3.4.13.18
   H2O + ala-L-asp-L ⇌ L-Aspartate + L-Alanine  (cytosol_0)
   Genes: TBepi4208_CDS_73 or (TBepi4208_CDS_7 or TBepi4208_CDS_544)

21. aminopeptidase (rxn12642_c0), EC 3.4.13.18
   H2O + Ala-His ⇌ L-Histidine + L-Alanine  (cytosol_0)
   Genes: TBepi4208_CDS_73 or (TBepi4208_CDS_7 or TBepi4208_CDS_544)

22. aminopeptidase (rxn12639_c0), EC 3.4.13.18
   H2O + Ala-Gln ⇌ L-Glutamine + L-Alanine  (cytosol_0)
   Genes: TBepi4208_CDS_73 or (TBepi4208_CDS_7 or TBepi4208_CDS_544)

23. 10-methyl-trans-undec-2-enoyl-ACP:NAD+ oxidoreductase (A-specific) (rxn05448_c0), EC 1.3.1.0
   H+ + NADH + 10-methyl-trans-undec-2-enoyl-ACP → NAD + 10-methyl-undecanoyl-ACP  (cytosol_0)
   Genes: TBepi4208_CDS_881

24. 10-methyl-undecanoyl-ACP:malonyl-[acyl-carrier-protein] C-acyltransferase (decarboxylating) (rxn05425_c0), EC 2.3.1.0
   H+ + Malonyl-acyl-carrierprotein- + 10-methyl-undecanoyl-ACP → 12-methyl-3-oxo-tridecanoyl-ACP + ACP + CO2  (cytosol_0)
   Genes: TBepi4208_CDS_188 and TBepi4208_CDS_186

25. 2-methylpropionyl-CoA:[acyl-carrier-protein] transferase (rxn05408_c0), EC 2.3.1.0
   ACP + Isobutyryl-CoA ⇌ CoA + isobutyryl-ACP  (cytosol_0)
   Genes: TBepi4208_CDS_189

26. 2-methylpropionyl-ACP:malonyl-[acyl-carrier-protein] C-acyltransferase (decarboxylating) (rxn05409_c0), EC 2.3.1.0
   H+ + Malonyl-acyl-carrierprotein- + isobutyryl-ACP → ACP + CO2 + 4-methyl-3-oxo-pentanoyl-ACP  (cytosol_0)
   Genes: TBepi4208_CDS_188 and TBepi4208_CDS_186

27. 13-methyl-tetra-decanoyl-ACP:[acyl-carrier-protein] transferase (rxn05453_c0), EC 2.3.1.0
   13-methyl-tetra-decanoyl-ACP + CoA ⇌ ACP + fa3coa  (cytosol_0)
   Genes: TBepi4208_CDS_189

28. isopentadecanoyl-1-acylglycerol-3-phosphate O-acyltransferase (rxn10217_c0), EC 2.3.1.51
   1-isopentadecanoyl-sn-glycerol 3-phosphate + fa3coa → 1,2-diisopentadecanoyl-sn-glycerol 3-phosphate + CoA  (cytosol_0)
   Genes: TBepi4208_CDS_336 or TBepi4208_CDS_170

29. isopentadecanoyl-phosphatidate cytidylyltransferase (rxn10223_c0), EC 2.7.7.41
   1,2-diisopentadecanoyl-sn-glycerol 3-phosphate + CTP ⇌ PPi + CDP-1,2-diisopentadecanoylglycerol  (cytosol_0)
   Genes: TBepi4208_CDS_291

30. isopentadecanoyl-CDPdiacylglycerol:sn-glycerol-3-phosphate 3-phosphatidyltransferase (rxn10262_c0), EC 2.7.8.5
   Glycerol-3-phosphate + CDP-1,2-diisopentadecanoylglycerol ⇌ Diisopentadecanoylphosphatidylglycerophosphate + CMP  (cytosol_0)
   Genes: TBepi4208_CDS_649 or TBepi4208_CDS_915

31. 14-methyl-hexa-decanoyl-ACP:[acyl-carrier-protein] transferase (rxn05452_c0), EC 2.3.1.0
   14-methyl-hexa-decanoyl-ACP + CoA ⇌ fa12coa + ACP  (cytosol_0)
   Genes: TBepi4208_CDS_189

32. anteisoheptadecanoyl-1-acylglycerol-3-phosphate O-acyltransferase (rxn10215_c0), EC 2.3.1.51
   1-anteisoheptadecanoyl-sn-glycerol 3-phosphate + fa12coa → 1,2-dianteisoheptadecanoyl-sn-glycerol 3-phosphate + CoA  (cytosol_0)
   Genes: TBepi4208_CDS_336 or TBepi4208_CDS_170

33. anteisoheptadecanoyl-phosphatidate cytidylyltransferase (rxn10221_c0), EC 2.7.7.41
   1,2-dianteisoheptadecanoyl-sn-glycerol 3-phosphate + CTP ⇌ CDP-1,2-dianteisoheptadecanoylglycerol + PPi  (cytosol_0)
   Genes: TBepi4208_CDS_291

34. anteisoheptadecanoyl-CDPdiacylglycerol:sn-glycerol-3-phosphate 3-phosphatidyltransferase (rxn10260_c0), EC 2.7.8.5
   CDP-1,2-dianteisoheptadecanoylglycerol + Glycerol-3-phosphate ⇌ Dianteisoheptadecanoylphosphatidylglycerophosphate + CMP  (cytosol_0)
   Genes: TBepi4208_CDS_649 or TBepi4208_CDS_915

35. stearyl-ACP:[acyl-carrier-protein] transferase (rxn05459_c0), EC 2.3.1.3
   Octodecanoyl-ACP + CoA ⇌ ACP + strcoa  (cytosol_0)
   Genes: TBepi4208_CDS_189

36. stearoyl-1-acylglycerol-3-phosphate O-acyltransferase (rxn10213_c0), EC 2.3.1.51
   1-octadecanoyl-sn-glycerol 3-phosphate + strcoa → 1,2-dioctadecanoyl-sn-glycerol 3-phosphate + CoA  (cytosol_0)
   Genes: TBepi4208_CDS_336 or TBepi4208_CDS_170

37. CDP-diacylglycerol synthetase (n-C18:0) (rxn08311_c0), EC 2.7.7.41
   1,2-dioctadecanoyl-sn-glycerol 3-phosphate + CTP ⇌ CDP-1,2-dioctadecanoylglycerol + PPi  (cytosol_0)
   Genes: TBepi4208_CDS_291

38. Phosphatidylglycerol synthase (n-C18:0) (rxn09113_c0), EC 2.7.8.5
   CDP-1,2-dioctadecanoylglycerol + Glycerol-3-phosphate ⇌ Phosphatidylglycerophosphate dioctadecanoyl + CMP  (cytosol_0)
   Genes: TBepi4208_CDS_649 or TBepi4208_CDS_915

39. 3-methylbutanoyl-CoA:[acyl-carrier-protein] transferase (rxn05383_c0), EC 2.3.1.0
   ACP + Isovaleryl-CoA ⇌ isovaleryl-ACP + CoA  (cytosol_0)
   Genes: TBepi4208_CDS_189

40. 3-methylbutanoyl-ACP:malonyl-[acyl-carrier-protein] C-acyltransferase (decarboxylating) (rxn05384_c0), EC 2.3.1.0
   H+ + isovaleryl-ACP + Malonyl-acyl-carrierprotein- → 5-methyl-3-oxo-hexanoyl-ACP + ACP + CO2  (cytosol_0)
   Genes: TBepi4208_CDS_188 and TBepi4208_CDS_186

41. 14-methyl-pentadecanoyl-ACP:[acyl-carrier-protein] transferase (rxn05456_c0), EC 2.3.1.0
   14-methyl-pentadecanoyl-ACP + CoA ⇌ ACP + fa6coa  (cytosol_0)
   Genes: TBepi4208_CDS_189

42. isohexadecanoyl-1-acylglycerol-3-phosphate O-acyltransferase (rxn10219_c0), EC 2.3.1.51
   1-isohexadecanoyl-sn-glycerol 3-phosphate + fa6coa → 1,2-diisohexadecanoyl-sn-glycerol 3-phosphate + CoA  (cytosol_0)
   Genes: TBepi4208_CDS_336 or TBepi4208_CDS_170

43. isohexadecanoyl-phosphatidate cytidylyltransferase (rxn10225_c0), EC 2.7.7.41
   1,2-diisohexadecanoyl-sn-glycerol 3-phosphate + CTP ⇌ CDP-1,2-diisohexadecanoylglycerol + PPi  (cytosol_0)
   Genes: TBepi4208_CDS_291

44. isohexadecanoyl-CDPdiacylglycerol:sn-glycerol-3-phosphate 3-phosphatidyltransferase (rxn10264_c0), EC 2.7.8.5
   CDP-1,2-diisohexadecanoylglycerol + Glycerol-3-phosphate ⇌ Diisohexadecanoylphosphatidylglycerophosphate + CMP  (cytosol_0)
   Genes: TBepi4208_CDS_649 or TBepi4208_CDS_915

45. 12-methyl-tridecanoyl-ACP:[acyl-carrier-protein] transferase (rxn05455_c0), EC 2.3.1.0
   12-methyl-tridecanoyl-ACP + CoA ⇌ ACP + fa1coa  (cytosol_0)
   Genes: TBepi4208_CDS_189

46. isotetradecanoyl-1-acylglycerol-3-phosphate O-acyltransferase (rxn10216_c0), EC 2.3.1.51
   1-isotetradecanoyl-sn-glycerol 3-phosphate + fa1coa → CoA + 1,2-diisotetradecanoyl-sn-glycerol 3-phosphate  (cytosol_0)
   Genes: TBepi4208_CDS_336 or TBepi4208_CDS_170

47. isotetradecanoyl-phosphatidate cytidylyltransferase (rxn10222_c0), EC 2.7.7.41
   1,2-diisotetradecanoyl-sn-glycerol 3-phosphate + CTP ⇌ CDP-1,2-diisotetradecanoylglycerol + PPi  (cytosol_0)
   Genes: TBepi4208_CDS_291

48. isotetradecanoyl-CDPdiacylglycerol:sn-glycerol-3-phosphate 3-phosphatidyltransferase (rxn10261_c0), EC 2.7.8.5
   Glycerol-3-phosphate + CDP-1,2-diisotetradecanoylglycerol ⇌ Diisotetradecanoylphosphatidylglycerophosphate + CMP  (cytosol_0)
   Genes: TBepi4208_CDS_649 or TBepi4208_CDS_915

49. 12-methyl-tetra-decanoyl-ACP:[acyl-carrier-protein] transferase (rxn05451_c0), EC 2.3.1.0
   12-methyl-tetra-decanoyl-ACP + CoA ⇌ ACP + fa4coa  (cytosol_0)
   Genes: TBepi4208_CDS_189

50. anteisopentadecanoyl-1-acylglycerol-3-phosphate O-acyltransferase (rxn10218_c0), EC 2.3.1.51
   fa4coa + 1-anteisopentadecanoyl-sn-glycerol 3-phosphate → 1,2-dianteisopentadecanoyl-sn-glycerol 3-phosphate + CoA  (cytosol_0)
   Genes: TBepi4208_CDS_336 or TBepi4208_CDS_170

51. anteisopentadecanoyl-phosphatidate cytidylyltransferase (rxn10224_c0), EC 2.7.7.41
   1,2-dianteisopentadecanoyl-sn-glycerol 3-phosphate + CTP ⇌ PPi + CDP-1,2-dianteisopentadecanoylglycerol  (cytosol_0)
   Genes: TBepi4208_CDS_291

52. anteisopentadecanoyl-CDPdiacylglycerol:sn-glycerol-3-phosphate 3-phosphatidyltransferase (rxn10263_c0), EC 2.7.8.5
   Glycerol-3-phosphate + CDP-1,2-dianteisopentadecanoylglycerol ⇌ Dianteisopentadecanoylphosphatidylglycerophosphate + CMP  (cytosol_0)
   Genes: TBepi4208_CDS_649 or TBepi4208_CDS_915

53. 2-methylbutanoyl-CoA:[acyl-carrier-protein] transferase (rxn05358_c0), EC 2.3.1.0
   ACP + 2-Methylbutyryl-CoA ⇌ 2-methylbutyryl-ACP + CoA  (cytosol_0)
   Genes: TBepi4208_CDS_189

54. 4-methyl-3-oxo-hexanoyl-ACP:malonyl-[acyl-carrier-protein] C-acyltransferase (decarboxylating) (rxn05359_c0), EC 2.3.1.0
   H+ + 2-methylbutyryl-ACP + Malonyl-acyl-carrierprotein- → 4-methyl-3-oxo-hexanoyl-ACP + ACP + CO2  (cytosol_0)
   Genes: TBepi4208_CDS_188 and TBepi4208_CDS_186

55. tetradecanoyl-ACP:[acyl-carrier-protein] transferase (rxn05457_c0), EC 2.3.1.1
   CoA + Myristoyl-ACP ⇌ ACP + Myristoyl-CoA  (cytosol_0)
   Genes: TBepi4208_CDS_189

56. myristoyl-1-acylglycerol-3-phosphate O-acyltransferase (rxn10212_c0), EC 2.3.1.51
   1-tetradecanoyl-sn-glycerol 3-phosphate + Myristoyl-CoA → 1,2-ditetradecanoyl-sn-glycerol 3-phosphate + CoA  (cytosol_0)
   Genes: TBepi4208_CDS_336 or TBepi4208_CDS_170

57. CDP-diacylglycerol synthetase (n-C14:0) (rxn08307_c0), EC 2.7.7.41
   1,2-ditetradecanoyl-sn-glycerol 3-phosphate + CTP ⇌ CDP-1,2-ditetradecanoylglycerol + PPi  (cytosol_0)
   Genes: TBepi4208_CDS_291

58. Phosphatidylglycerol synthase (n-C14:0) (rxn09109_c0), EC 2.7.8.5
   CDP-1,2-ditetradecanoylglycerol + Glycerol-3-phosphate ⇌ Phosphatidylglycerophosphate ditetradecanoyl + CMP  (cytosol_0)
   Genes: TBepi4208_CDS_649 or TBepi4208_CDS_915

59. 15-methyl-hexa-decanoyl-ACP:[acyl-carrier-protein] transferase (rxn05454_c0), EC 2.3.1.0
   15-methyl-hexa-decanoyl-ACP + CoA ⇌ ACP + fa11coa  (cytosol_0)
   Genes: TBepi4208_CDS_189

60. isoheptadecanoyl-1-acylglycerol-3-phosphate O-acyltransferase (rxn10214_c0), EC 2.3.1.51
   fa11coa + 1-isoheptadecanoyl-sn-glycerol 3-phosphate → 1,2-diisoheptadecanoyl-sn-glycerol 3-phosphate + CoA  (cytosol_0)
   Genes: TBepi4208_CDS_336 or TBepi4208_CDS_170

61. isoheptadecanoyl-phosphatidate cytidylyltransferase (rxn10220_c0), EC 2.7.7.41
   1,2-diisoheptadecanoyl-sn-glycerol 3-phosphate + CTP ⇌ CDP-1,2-diisoheptadecanoylglycerol + PPi  (cytosol_0)
   Genes: TBepi4208_CDS_291

62. isoheptadecanoyl-CDPdiacylglycerol:sn-glycerol-3-phosphate 3-phosphatidyltransferase (rxn10259_c0), EC 2.7.8.5
   CDP-1,2-diisoheptadecanoylglycerol + Glycerol-3-phosphate ⇌ Diisoheptadecanoylphosphatidylglycerophosphate + CMP  (cytosol_0)
   Genes: TBepi4208_CDS_649 or TBepi4208_CDS_915

63. 4-methyl-3-oxo-hexanoyl-ACP:NADP+ oxidoreductase (rxn05360_c0), EC 1.1.1.0
   4-methyl-3-oxo-hexanoyl-ACP + H+ + NADPH ⇌ NADP + 4-methyl-3-hydroxy-hexanoyl-ACP  (cytosol_0)
   Genes: TBepi4208_CDS_201 or TBepi4208_CDS_662 or TBepi4208_CDS_882 or TBepi4208_CDS_204

64. 5-methyl-3-oxo-hexanoyl-ACP:NADP+ oxidoreductase (rxn05385_c0), EC 1.1.1.0
   5-methyl-3-oxo-hexanoyl-ACP + H+ + NADPH ⇌ NADP + 5-methyl-3-hydroxy-hexanoyl-ACP  (cytosol_0)
   Genes: TBepi4208_CDS_201 or TBepi4208_CDS_662 or TBepi4208_CDS_882 or TBepi4208_CDS_204

65. 4-methyl-3-oxo-pentanoyl-ACP:NADP+ oxidoreductase (rxn05410_c0), EC 1.1.1.0
   H+ + 4-methyl-3-oxo-pentanoyl-ACP + NADPH ⇌ NADP + 4-methyl-3-hydroxy-pentanoyl-ACP  (cytosol_0)
   Genes: TBepi4208_CDS_201 or TBepi4208_CDS_662 or TBepi4208_CDS_882 or TBepi4208_CDS_204

66. 12-methyl-3-oxo-tridecanoyl-ACP:NADP+ oxidoreductase (rxn05426_c0), EC 1.1.1.0
   12-methyl-3-oxo-tridecanoyl-ACP + H+ + NADPH ⇌ NADP + 12-methyl-3-hydroxy-tridecanoyl-ACP  (cytosol_0)
   Genes: TBepi4208_CDS_201 or TBepi4208_CDS_662 or TBepi4208_CDS_882 or TBepi4208_CDS_204

67. NCAIR synthetase and NCAIR mutase (rxn05229_c0)
   ATP + AIR + H2CO3 → 5'-Phosphoribosyl-4-carboxy-5-aminoimidazole + H+ + Phosphate + ADP  (cytosol_0)
   Genes: TBepi4208_CDS_755 and TBepi4208_CDS_754

68. 3-Oxooctodecanoyl-ACP:malonyl-[acyl-carrier-protein] C-acyltransferase (decarboxylating) (rxn05460_c0), EC 2.3.1.0
   H+ + hexadecanoyl-acp + Malonyl-acyl-carrierprotein- → ACP + CO2 + 3-Oxooctodecanoyl-ACP  (cytosol_0)
   Genes: TBepi4208_CDS_188 and TBepi4208_CDS_186

69. 3-Hydroxyoctodecanoyl-ACP:NADP+ oxidoreductase (rxn05461_c0), EC 1.1.1.0
   H+ + 3-Oxooctodecanoyl-ACP + NADPH ⇌ NADP + 3-Hydroxyoctodecanoyl-ACP  (cytosol_0)
   Genes: TBepi4208_CDS_201 or TBepi4208_CDS_662 or TBepi4208_CDS_882 or TBepi4208_CDS_204

70. 2-Methyl-3-oxopropanoate:NAD+ oxidoreductase (CoA-propanoylating) (rxn00671_c0), EC 1.2.1.27
   3-Oxo-2-methylpropanoate + NAD + CoA ⇌ Propionyl-CoA + CO2 + NADH  (cytosol_0)
   Genes: TBepi4208_CDS_37

71. D-Glucose-6-phosphate ketol-isomerase (rxn00558_c0), EC 5.3.1.9
   D-glucose-6-phosphate ⇌ D-fructose-6-phosphate  (cytosol_0)
   Genes: TBepi4208_CDS_776

72. D-Mannose-6-phosphate ketol-isomerase (rxn00559_c0), EC 5.3.1.8
   D-mannose-6-phosphate ⇌ D-fructose-6-phosphate  (cytosol_0)
   Genes: TBepi4208_CDS_790

73. NAD kinase (dTTP) (rxn10060_c0), EC 2.7.1.23
   TTP + NAD ⇌ NADP + dTDP  (cytosol_0)
   Genes: TBepi4208_CDS_968

74. 12-methyl-trans-tetra-dec-2-enoyl-ACP:NAD+ oxidoreductase (A-specific) (rxn05437_c0), EC 1.3.1.0
   H+ + NADH + 12-methyl-trans-tetra-dec-2-enoyl-ACP → 12-methyl-tetra-decanoyl-ACP + NAD  (cytosol_0)
   Genes: TBepi4208_CDS_881

75. 12-methyl-tetra-decanoyl-ACP:malonyl-[acyl-carrier-protein] C-acyltransferase (decarboxylating) (rxn05379_c0), EC 2.3.1.0
   12-methyl-tetra-decanoyl-ACP + H+ + Malonyl-acyl-carrierprotein- → ACP + CO2 + 14-methyl-3-oxo-hexa-decanoyl-ACP  (cytosol_0)
   Genes: TBepi4208_CDS_188 and TBepi4208_CDS_186

76. 14-methyl-3-oxo-hexa-decanoyl-ACP:NADP+ oxidoreductase (rxn05380_c0), EC 1.1.1.0
   H+ + 14-methyl-3-oxo-hexa-decanoyl-ACP + NADPH ⇌ 14-methyl-3-hydroxy-hexa-decanoyl-ACP + NADP  (cytosol_0)
   Genes: TBepi4208_CDS_201 or TBepi4208_CDS_662 or TBepi4208_CDS_882 or TBepi4208_CDS_204

77. myristoyl-lipoteichoic acid synthesis (n=24), linked, N-acetylglucosamine substituted (rxn10308_c0), EC 2.7.8.-
   Myristoyllipoteichoic acid (n=24), linked, unsubstituted + 24 UDP-N-acetylglucosamine ⇌ 24 UDP + Myristoyllipoteichoic acid (n=24), linked, N-acetyl-D-glucosamine  (cytosol_0)
   Genes: TBepi4208_CDS_252

78. rxn03931 (rxn03931_c0), EC 3.7.1.-
   H2O + DKDI → H+ + DKH  (cytosol_0)
   Genes: TBepi4208_CDS_329

79. ATP:5-dehydro-2-deoxy-D-gluconate 6-phosphotransferase (rxn03932_c0), EC 2.7.1.92
   ATP + DKH ⇌ DKHP + ADP  (cytosol_0)
   Genes: TBepi4208_CDS_36 and TBepi4208_CDS_39

80. Protein biosynthesis (rxn13782_c0)
   → Protein biosynthesis  (cytosol_0)
   Genes: TBepi4208_CDS_585 and unknown genes and TBepi4208_CDS_417 and TBepi4208_CDS_21 and unknown genes and TBepi4208_CDS_299 and unknown genes and TBepi4208_CDS_875 and unknown gene and TBepi4208_CDS_810 and unknown gene and TBepi4208_CDS_276 and TBepi4208_CDS_295 and unknown genes and TBepi4208_CDS_876 and TBepi4208_CDS_817 and TBepi4208_CDS_869 and unknown genes and TBepi4208_CDS_764 and TBepi4208_CDS_60 and unknown gene and TBepi4208_CDS_467 and unknown genes and TBepi4208_CDS_879 and unknown gene and TBepi4208_CDS_878 and unknown genes and TBepi4208_CDS_419 and unknown genes and TBepi4208_CDS_560 and unknown gene and TBepi4208_CDS_944 and unknown genes and TBepi4208_CDS_818 and unknown gene and TBepi4208_CDS_765 and TBepi4208_CDS_760 and TBepi4208_CDS_979 and TBepi4208_CDS_816 and TBepi4208_CDS_324 and unknown gene and TBepi4208_CDS_975 and unknown genes and TBepi4208_CDS_272 and unknown genes and TBepi4208_CDS_416 and unknown gene and TBepi4208_CDS_110 and unknown genes and TBepi4208_CDS_311 and unknown gene and TBepi4208_CDS_638 and TBepi4208_CDS_811

81. anteisoheptadecanoyl-lipoteichoic acid synthesis (n=24), linked, N-acetylglucosamine substituted (rxn10311_c0), EC 2.7.8.-
   24 UDP-N-acetylglucosamine + Anteisoheptadecanoyllipoteichoic acid (n=24), linked, unsubstituted ⇌ 24 UDP + Anteisoheptadecanoyllipoteichoic acid (n=24), linked, N-acetyl-D-glucosamine  (cytosol_0)
   Genes: TBepi4208_CDS_252

82. trans-Octodec-2-enoyl-ACP:NAD+ oxidoreductase (A-specific) (rxn05464_c0), EC 1.3.1.0
   H+ + NADH + trans-Octodec-2-enoyl-ACP → Octodecanoyl-ACP + NAD  (cytosol_0)
   Genes: TBepi4208_CDS_881

83. DNA replication (rxn13783_c0)
   → DNA replication  (cytosol_0)
   Genes: (TBepi4208_CDS_473 or TBepi4208_CDS_474) and TBepi4208_CDS_472 and unknown genes and TBepi4208_CDS_273 and (TBepi4208_CDS_580 or TBepi4208_CDS_556) and TBepi4208_CDS_155 and TBepi4208_CDS_418 and TBepi4208_CDS_910 and unknown gene and TBepi4208_CDS_441 and TBepi4208_CDS_909 and TBepi4208_CDS_105 and TBepi4208_CDS_468 and unknown genes and TBepi4208_CDS_720 and TBepi4208_CDS_469 and TBepi4208_CDS_58 and unknown gene and TBepi4208_CDS_194 and TBepi4208_CDS_106

84. 13-methyl-trans-tetra-dec-2-enoyl-ACP:NAD+ oxidoreductase (A-specific) (rxn05443_c0), EC 1.3.1.0
   H+ + NADH + 13-methyl-trans-tetra-dec-2-enoyl-ACP → 13-methyl-tetra-decanoyl-ACP + NAD  (cytosol_0)
   Genes: TBepi4208_CDS_881

85. 13-methyl-tetra-decanoyl-ACP:malonyl-[acyl-carrier-protein] C-acyltransferase (decarboxylating) (rxn05404_c0), EC 2.3.1.0
   13-methyl-tetra-decanoyl-ACP + H+ + Malonyl-acyl-carrierprotein- → 15-methyl-3-oxo-hexa-decanoyl-ACP + ACP + CO2  (cytosol_0)
   Genes: TBepi4208_CDS_188 and TBepi4208_CDS_186